Pathway: Glutathione metabolism - Thermococcus sp. 4557
KEGG pathway the00480
Organism: Thermococcus sp. 4557 (Prokaryotes > Archaea > Methanobacteriota > Thermococcus)
The steps and any description are KEGG's general ones. This genome's genes are matched to them by orthology.
Class: Metabolism > Metabolism of other amino acids

## Reactions
  5-Oxoproline => L-Glutamate. ATP + 5-Oxoproline + 2 H2O <=> ADP + Orthophosphate + L-Glutamate (R00251, EC 3.5.2.9). Catalysed by 5-oxoprolinase (ATP-hydrolysing) subunit A: GQS_10310.
  Putrescine => Spermidine. S-Adenosylmethioninamine + Putrescine <=> 5'-Methylthioadenosine + Spermidine (R01920, EC 2.5.1.16). Catalysed by spermidine synthase: GQS_09135.
  Cadaverine => Aminopropylcadaverine. S-Adenosylmethioninamine + Cadaverine <=> 5'-Methylthioadenosine + Aminopropylcadaverine (R08359, EC 2.5.1.16). Catalysed by spermidine synthase: GQS_09135.
